Amino sugar and nucleotide sugar metabolism in Lactobacillus helveticus
Subsystem of Lactobacillus helveticus strain UC1156 (Tjmoutinho/Lactobacillus), a genome-scale metabolic model of Lactobacillus helveticus. It holds 11 reactions and 9 genes.
The model file names no subsystems; reactions are grouped by the subsystem or pathway that their identifiers have in BiGG, VMH, KEGG or MetaCyc, so a group may be only a fragment of its pathway.

1. CDP-3,6-dideoxy-D-glucose 2-epimerase, EC 5.1.3.10
   CDPparatose <-> CDPtyvelose  (cytosol)
   Genes: 1587__SBML_DOTVSBML_DOT__peg_._1348

2. N-Acetyl-D-glucosamine-6-phosphate amidohydrolase, EC 3.5.1.25
   H2O + N-Acetyl-D-glucosamine 6-phosphate <-> Acetate + D-Glucosamine phosphate  (cytosol)
   Genes: 1587__SBML_DOTVSBML_DOT__peg_._229

3. D-glucosamine-6-phosphate aminohydrolase (ketol isomerizing), EC 3.5.99.6
   H2O + D-Glucosamine phosphate -> NH3 + D-fructose-6-phosphate  (cytosol)
   Genes: 1587__SBML_DOTVSBML_DOT__peg_._71

4. D-Glucosamine 1-phosphate 1,6-phosphomutase, EC 5.4.2.10
   D-Glucosamine1-phosphate <-> D-Glucosamine phosphate  (cytosol)
   Genes: 1587__SBML_DOTVSBML_DOT__peg_._613

5. UDP-N-acetylmuramate:NADP+ oxidoreductase, EC 1.1.1.158, 1.3.1.98
   NADP + UDP-MurNAc <-> NADPH + H+ + UDP-N-acetylglucosamine enolpyruvate  (cytosol)
   Genes: 1587__SBML_DOTVSBML_DOT__peg_._620

6. Phosphoenolpyruvate:UDP-N-acetyl-D-glucosamine 1-carboxyvinyl-transferase, EC 2.5.1.7
   UDP-N-acetylglucosamine + Phosphoenolpyruvate <-> Phosphate + UDP-N-acetylglucosamine enolpyruvate  (cytosol)
   Genes: 1587__SBML_DOTVSBML_DOT__peg_._2623

7. Acetyl-CoA:D-glucosamine-1-phosphate N-acetyltransferase, EC 2.3.1.157
   Acetyl-CoA + D-Glucosamine1-phosphate -> CoA + H+ + N-Acetyl-D-glucosamine1-phosphate  (cytosol)
   Genes: 1587__SBML_DOTVSBML_DOT__peg_._1200 and 1587__SBML_DOTVSBML_DOT__peg_._1200

8. UTP:N-acetyl-alpha-D-glucosamine-1-phosphate uridylyltransferase, EC 2.7.7.23
   UTP + N-Acetyl-D-glucosamine1-phosphate <-> PPi + UDP-N-acetylglucosamine  (cytosol)
   Genes: (1587__SBML_DOTVSBML_DOT__peg_._1200 and 1587__SBML_DOTVSBML_DOT__peg_._1200) or 1587__SBML_DOTVSBML_DOT__peg_._166

9. UDP-N-acetyl-D-glucosamine 2-epimerase, EC 3.2.1.183, 5.1.3.14
   H2O + UDP-N-acetylglucosamine -> UDP + N-Acetyl-D-mannosamine  (cytosol)
   Genes: 1587__SBML_DOTVSBML_DOT__peg_._1348

10. UDP-N-acetyl-D-glucosamine 4-epimerase, EC 5.1.3.2, 5.1.3.7
   UDP-N-acetylglucosamine <-> UDP-N-acetyl-D-galactosamine  (cytosol)
   Genes: 1587__SBML_DOTVSBML_DOT__peg_._216

11. UDP-N-acetyl-D-glucosamine 2-epimerase, EC 5.1.3.14
   UDP-N-acetylglucosamine <-> UDP-N-acetyl-D-mannosamine  (cytosol)
   Genes: 1587__SBML_DOTVSBML_DOT__peg_._1348

Genes: 1587__SBML_DOTVSBML_DOT__peg_._1348, 1587__SBML_DOTVSBML_DOT__peg_._216, 1587__SBML_DOTVSBML_DOT__peg_._229, 1587__SBML_DOTVSBML_DOT__peg_._71, 1587__SBML_DOTVSBML_DOT__peg_._620, 1587__SBML_DOTVSBML_DOT__peg_._2623, 1587__SBML_DOTVSBML_DOT__peg_._1200, 1587__SBML_DOTVSBML_DOT__peg_._613, 1587__SBML_DOTVSBML_DOT__peg_._166